ecModel_batch (SysBioChalmers/EnzymeConstrained_humanModels): Serotonin and melatonin biosynthesis
Organism: Homo sapiens
25 reactions and 14 genes.

1. (No1)
   O2 [cytosol] + tetrahydrobiopterin [cytosol] + tryptophan [cytosol] + 4.1275e-05 prot_P17752 [extracellular] → 4alpha-hydroxytetrahydrobiopterin [cytosol] + 5-hydroxy-L-tryptophan [cytosol]
   Genes: TPH1

2. (arm)
   H2O + O2 + serotonin → pmet_HMR_4558  (cytosol)
   Genes: MAOB or MAOA

3. (No1)
   1.4934e-05 prot_P27338 [extracellular] + pmet_HMR_4558 [cytosol] → 5-hydroxyindoleacetaldehyde [cytosol] + H+ [cytosol] + H2O2 [cytosol] + NH3 [cytosol]
   Genes: MAOB

4. (arm)
   5-hydroxyindoleacetaldehyde + H2O + NAD+ → pmet_HMR_4559  (cytosol)
   Genes: ALDH3A2 or ALDH2 or ALDH1B1 or ALDH9A1 or ALDH7A1

5. (No1)
   7.9365e-05 prot_P51648 [extracellular] + pmet_HMR_4559 [cytosol] → 5-hydroxyindoleacetate [cytosol] + 2 H+ [cytosol] + NADH [cytosol]
   Genes: ALDH3A2

6. (No2)
   7.9365e-05 prot_P05091 [extracellular] + pmet_HMR_4559 [cytosol] → 5-hydroxyindoleacetate [cytosol] + 2 H+ [cytosol] + NADH [cytosol]
   Genes: ALDH2

7. (No3)
   7.9365e-05 prot_P30837 [extracellular] + pmet_HMR_4559 [cytosol] → 5-hydroxyindoleacetate [cytosol] + 2 H+ [cytosol] + NADH [cytosol]
   Genes: ALDH1B1

8. (No4)
   7.9365e-05 prot_P49189 [extracellular] + pmet_HMR_4559 [cytosol] → 5-hydroxyindoleacetate [cytosol] + 2 H+ [cytosol] + NADH [cytosol]
   Genes: ALDH9A1

9. (No5)
   7.9365e-05 prot_P49419 [extracellular] + pmet_HMR_4559 [cytosol] → 5-hydroxyindoleacetate [cytosol] + 2 H+ [cytosol] + NADH [cytosol]
   Genes: ALDH7A1

10. (arm)
   5-hydroxyindoleacetaldehyde + H+ + NADPH → pmet_HMR_4561  (cytosol)
   Genes: ADHFE1 or ADH5

11. (No1)
   0.0064977 prot_Q8IWW8 [extracellular] + pmet_HMR_4561 [cytosol] → 5-hydroxytryptophol [cytosol] + NADP+ [cytosol]
   Genes: ADHFE1

12. (arm)
   5-hydroxytryptophol + SAM → pmet_HMR_4563  (cytosol)
   Genes: COMT or LRRC51

13. (No1)
   0.00028058 prot_P21964 [extracellular] + pmet_HMR_4563 [cytosol] → 5-methoxytryptophol [cytosol] + H+ [cytosol] + SAH [cytosol]
   Genes: COMT

14. (No2)
   0.00028058 prot_Q8WZ04 [extracellular] + pmet_HMR_4563 [cytosol] → 5-methoxytryptophol [cytosol] + H+ [cytosol] + SAH [cytosol]
   Genes: LRRC51

15. (reversible) (arm)
   5-hydroxytryptophol + NADP+ → pmet_HMR_4561_REV  (cytosol)
   Genes: ADHFE1 or ADH5

16. (reversible) (No1)
   0.0064977 prot_Q8IWW8 [extracellular] + pmet_HMR_4561_REV [cytosol] → 5-hydroxyindoleacetaldehyde [cytosol] + H+ [cytosol] + NADPH [cytosol]
   Genes: ADHFE1

17. (reversible) (No2)
   9.812e-07 prot_P11766 [extracellular] + pmet_HMR_4561_REV [cytosol] → 5-hydroxyindoleacetaldehyde [cytosol] + H+ [cytosol] + NADPH [cytosol]
   Genes: ADH5

18. (No2)
   5.7774e-08 prot_P11766 [extracellular] + pmet_HMR_4561 [cytosol] → 5-hydroxytryptophol [cytosol] + NADP+ [cytosol]
   Genes: ADH5

19. (No2)
   1.4934e-05 prot_P21397 [extracellular] + pmet_HMR_4558 [cytosol] → 5-hydroxyindoleacetaldehyde [cytosol] + H+ [cytosol] + H2O2 [cytosol] + NH3 [cytosol]
   Genes: MAOA

20. (arm)
   6-hydroxymelatonin + H+ → pmet_HMR_4548  (cytosol)
   Genes: CYP1B1 or CYP1A1

21. (No1)
   2.2694e-06 prot_Q16678 [extracellular] + pmet_HMR_4548 [cytosol] → hydroxide [cytosol] + melatonin [cytosol]
   Genes: CYP1B1

22. (reversible) (arm)
   hydroxide + melatonin → pmet_HMR_4548_REV  (cytosol)
   Genes: CYP1B1 or CYP1A1

23. (reversible) (No1)
   2.2694e-06 prot_Q16678 [extracellular] + pmet_HMR_4548_REV [cytosol] → 6-hydroxymelatonin [cytosol] + H+ [cytosol]
   Genes: CYP1B1

24. (reversible) (No2)
   2.2694e-06 prot_P04798 [extracellular] + pmet_HMR_4548_REV [cytosol] → 6-hydroxymelatonin [cytosol] + H+ [cytosol]
   Genes: CYP1A1

25. (No2)
   2.2694e-06 prot_P04798 [extracellular] + pmet_HMR_4548 [cytosol] → hydroxide [cytosol] + melatonin [cytosol]
   Genes: CYP1A1